A KEGG organism pathway
Organism: Caldicellulosiruptor acetigenus I77R1B (Prokaryotes > Bacteria > other Bacillota > Caldicellulosiruptor) (part 3 of 4)
Projected from a reference pathway through KEGG orthologs, so not all of it need apply to this organism.

Reaction sequence 52
2. New starting compound: 4-Amino-5-hydroxymethyl-2-methylpyrimidine <=> 4-Amino-2-methyl-5-(phosphooxymethyl)pyrimidine. ATP + 4-Amino-5-hydroxymethyl-2-methylpyrimidine <=> ADP + 4-Amino-2-methyl-5-(phosphooxymethyl)pyrimidine (R03471, EC 2.7.1.49). Catalysed by hydroxymethylpyrimidine/phosphomethylpyrimidine kinase: Calkr_0327.
3. 4-Amino-2-methyl-5-(phosphooxymethyl)pyrimidine <=> 4-Amino-5-hydroxymethyl-2-methylpyrimidine diphosphate. Reaction R04509 (Calkr_0327), as in step 7 of reaction sequence 32.
4. 4-Amino-5-hydroxymethyl-2-methylpyrimidine diphosphate + 4-Methyl-5-(2-phosphooxyethyl)thiazole <=> Thiamin monophosphate. 4-Amino-5-hydroxymethyl-2-methylpyrimidine diphosphate + 4-Methyl-5-(2-phosphooxyethyl)thiazole <=> Diphosphate + Thiamin monophosphate (R03223, EC 2.5.1.3). Catalysed by thiamine-phosphate pyrophosphorylase: Calkr_0325.

Reaction sequence 53 (genes listed for only part of it)
1. UDP-N-acetyl-alpha-D-glucosamine <=> UDP-N-acetyl-2-amino-2-deoxy-D-glucuronate. UDP-N-acetyl-alpha-D-glucosamine + 2 NAD+ + H2O <=> UDP-N-acetyl-2-amino-2-deoxy-D-glucuronate + 2 NADH + 2 H+ (R00421, EC 1.1.1.136). Catalysed by UDP-N-acetyl-D-glucosamine dehydrogenase: Calkr_0855, Calkr_1219.
2. UDP-N-acetyl-2-amino-2-deoxy-D-glucuronate <=> UDP-2-acetamido-2-deoxy-alpha-D-ribo-hex-3-uluronate. UDP-N-acetyl-2-amino-2-deoxy-D-glucuronate + NAD+ <=> UDP-2-acetamido-2-deoxy-alpha-D-ribo-hex-3-uluronate + NADH + H+ (R10140, EC 1.1.1.335). Catalysed by UDP-N-acetyl-2-amino-2-deoxyglucuronate dehydrogenase: Calkr_1220, Calkr_2363.
3. UDP-2-acetamido-2-deoxy-alpha-D-ribo-hex-3-uluronate <=> UDP-2-acetamido-3-amino-2,3-dideoxy-alpha-D-glucuronate. Reaction R10141. No gene is listed for this step.
4. UDP-2-acetamido-3-amino-2,3-dideoxy-alpha-D-glucuronate <=> UDP-2,3-diacetamido-2,3-dideoxy-alpha-D-glucuronate. Acetyl-CoA + UDP-2-acetamido-3-amino-2,3-dideoxy-alpha-D-glucuronate <=> CoA + UDP-2,3-diacetamido-2,3-dideoxy-alpha-D-glucuronate (R10100, EC 2.3.1.201). Catalysed by UDP-2-acetamido-3-amino-2,3-dideoxy-glucuronate N-acetyltransferase: Calkr_1221.
5. UDP-2,3-diacetamido-2,3-dideoxy-alpha-D-glucuronate <=> UDP-2,3-diacetamido-2,3-dideoxy-alpha-D-mannuronate. Reaction R09600. No gene is listed for this step.

Reaction sequence 54 (genes listed for only part of it)
1. 3-Phospho-D-glycerate <=> 3-Phosphonooxypyruvate. 3-Phospho-D-glycerate + NAD+ <=> 3-Phosphonooxypyruvate + NADH + H+ (R01513, EC 1.1.1.95). Catalysed by D-3-phosphoglycerate dehydrogenase / 2-oxoglutarate reductase: Calkr_0457.
2. 3-Phosphonooxypyruvate <=> O-Phospho-L-serine. Reaction R04173. No gene is listed for this step.
3. O-Phospho-L-serine <=> L-Serine. O-Phospho-L-serine + H2O <=> L-Serine + Orthophosphate (R00582, EC 3.1.3.3). Catalysed by phosphoserine phosphatase: Calkr_1309.

Reaction sequence 55 (genes listed for only part of it)
1. UDP-glucose <=> UDP-glucuronate. UDP-glucose + H2O + 2 NAD+ <=> UDP-glucuronate + 2 NADH + 2 H+ (R00286, EC 1.1.1.22). Catalysed by UDPglucose 6-dehydrogenase: Calkr_2446.
2. UDP-glucuronate <=> UDP-D-xylose. UDP-glucuronate <=> UDP-D-xylose + CO2 (R01384, EC 4.1.1.35). Catalysed by UDP-glucuronate decarboxylase: Calkr_2445.
3. UDP-D-xylose <=> UDP-L-arabinose. Reaction R01473. No gene is listed for this step.

Further reactions
Acetoacetyl-[acp] <=> (3R)-3-Hydroxybutanoyl-[acyl-carrier protein]. (3R)-3-Hydroxybutanoyl-[acyl-carrier protein] + NADP+ <=> Acetoacetyl-[acp] + NADPH + H+ (R04533, EC 1.1.1.100). Catalysed by 3-oxoacyl-[acyl-carrier protein] reductase: Calkr_1139.
(3R)-3-Hydroxybutanoyl-[acyl-carrier protein] <=> But-2-enoyl-[acyl-carrier protein]. (3R)-3-Hydroxybutanoyl-[acyl-carrier protein] <=> But-2-enoyl-[acyl-carrier protein] + H2O (R04428, EC 4.2.1.59). Catalysed by 3-hydroxyacyl-[acyl-carrier-protein] dehydratase: Calkr_0518.
Butyryl-[acp] + Malonyl-[acyl-carrier protein] <=> 3-Oxohexanoyl-[acp]. Butyryl-[acp] + Malonyl-[acyl-carrier protein] <=> 3-Oxohexanoyl-[acp] + CO2 + Acyl-carrier protein (R04952, EC 2.3.1.179). Catalysed by 3-oxoacyl-[acyl-carrier-protein] synthase II: Calkr_1141.
3-Oxohexanoyl-[acp] <=> (3R)-3-Hydroxyhexanoyl-[acyl-carrier protein]. (3R)-3-Hydroxyhexanoyl-[acyl-carrier protein] + NADP+ <=> 3-Oxohexanoyl-[acp] + NADPH + H+ (R04953, EC 1.1.1.100). Catalysed by 3-oxoacyl-[acyl-carrier protein] reductase: Calkr_1139.
(3R)-3-Hydroxyhexanoyl-[acyl-carrier protein] <=> trans-Hex-2-enoyl-[acp]. (3R)-3-Hydroxyhexanoyl-[acyl-carrier protein] <=> trans-Hex-2-enoyl-[acp] + H2O (R04954, EC 4.2.1.59). Catalysed by 3-hydroxyacyl-[acyl-carrier-protein] dehydratase: Calkr_0518.
Hexanoyl-[acp] + Malonyl-[acyl-carrier protein] <=> 3-Oxooctanoyl-[acp]. Hexanoyl-[acp] + Malonyl-[acyl-carrier protein] <=> 3-Oxooctanoyl-[acp] + CO2 + Acyl-carrier protein (R04957, EC 2.3.1.179). Catalysed by 3-oxoacyl-[acyl-carrier-protein] synthase II: Calkr_1141.
3-Oxooctanoyl-[acp] <=> (3R)-3-Hydroxyoctanoyl-[acyl-carrier protein]. (3R)-3-Hydroxyoctanoyl-[acyl-carrier protein] + NADP+ <=> 3-Oxooctanoyl-[acp] + NADPH + H+ (R04536, EC 1.1.1.100). Catalysed by 3-oxoacyl-[acyl-carrier protein] reductase: Calkr_1139.
(3R)-3-Hydroxyoctanoyl-[acyl-carrier protein] <=> trans-Oct-2-enoyl-[acp]. (3R)-3-Hydroxyoctanoyl-[acyl-carrier protein] <=> trans-Oct-2-enoyl-[acp] + H2O (R04537, EC 4.2.1.59). Catalysed by 3-hydroxyacyl-[acyl-carrier-protein] dehydratase: Calkr_0518.
Octanoyl-[acp] + Malonyl-[acyl-carrier protein] <=> 3-Oxodecanoyl-[acp]. Octanoyl-[acp] + Malonyl-[acyl-carrier protein] <=> 3-Oxodecanoyl-[acp] + CO2 + Acyl-carrier protein (R04960, EC 2.3.1.179). Catalysed by 3-oxoacyl-[acyl-carrier-protein] synthase II: Calkr_1141.
3-Oxodecanoyl-[acp] <=> (3R)-3-Hydroxydecanoyl-[acyl-carrier protein]. (3R)-3-Hydroxydecanoyl-[acyl-carrier protein] + NADP+ <=> 3-Oxodecanoyl-[acp] + NADPH (R04534, EC 1.1.1.100). Catalysed by 3-oxoacyl-[acyl-carrier protein] reductase: Calkr_1139.
(3R)-3-Hydroxydecanoyl-[acyl-carrier protein] <=> trans-Dec-2-enoyl-[acp]. (3R)-3-Hydroxydecanoyl-[acyl-carrier protein] <=> trans-Dec-2-enoyl-[acp] + H2O (R04535, EC 4.2.1.59). Catalysed by 3-hydroxyacyl-[acyl-carrier-protein] dehydratase: Calkr_0518.
Decanoyl-[acp] + Malonyl-[acyl-carrier protein] <=> 3-Oxododecanoyl-[acp]. Decanoyl-[acp] + Malonyl-[acyl-carrier protein] <=> 3-Oxododecanoyl-[acp] + CO2 + Acyl-carrier protein (R04963, EC 2.3.1.179). Catalysed by 3-oxoacyl-[acyl-carrier-protein] synthase II: Calkr_1141.
3-Oxododecanoyl-[acp] <=> (3R)-3-Hydroxydodecanoyl-[acyl-carrier protein]. (3R)-3-Hydroxydodecanoyl-[acyl-carrier protein] + NADP+ <=> 3-Oxododecanoyl-[acp] + NADPH + H+ (R04964, EC 1.1.1.100). Catalysed by 3-oxoacyl-[acyl-carrier protein] reductase: Calkr_1139.
(3R)-3-Hydroxydodecanoyl-[acyl-carrier protein] <=> trans-Dodec-2-enoyl-[acp]. (3R)-3-Hydroxydodecanoyl-[acyl-carrier protein] <=> trans-Dodec-2-enoyl-[acp] + H2O (R04965, EC 4.2.1.59). Catalysed by 3-hydroxyacyl-[acyl-carrier-protein] dehydratase: Calkr_0518.
Dodecanoyl-[acyl-carrier protein] + Malonyl-[acyl-carrier protein] <=> 3-Oxotetradecanoyl-[acp]. Dodecanoyl-[acyl-carrier protein] + Malonyl-[acyl-carrier protein] <=> 3-Oxotetradecanoyl-[acp] + CO2 + Acyl-carrier protein (R04726, EC 2.3.1.179). Catalysed by 3-oxoacyl-[acyl-carrier-protein] synthase II: Calkr_1141.
3-Oxotetradecanoyl-[acp] <=> (3R)-3-Hydroxytetradecanoyl-[acyl-carrier protein]. (3R)-3-Hydroxytetradecanoyl-[acyl-carrier protein] + NADP+ <=> 3-Oxotetradecanoyl-[acp] + NADPH + H+ (R04566, EC 1.1.1.100). Catalysed by 3-oxoacyl-[acyl-carrier protein] reductase: Calkr_1139.
(3R)-3-Hydroxytetradecanoyl-[acyl-carrier protein] <=> trans-Tetradec-2-enoyl-[acp]. (3R)-3-Hydroxytetradecanoyl-[acyl-carrier protein] <=> trans-Tetradec-2-enoyl-[acp] + H2O (R04568, EC 4.2.1.59). Catalysed by 3-hydroxyacyl-[acyl-carrier-protein] dehydratase: Calkr_0518.
Tetradecanoyl-[acp] + Malonyl-[acyl-carrier protein] <=> 3-Oxohexadecanoyl-[acp]. Tetradecanoyl-[acp] + Malonyl-[acyl-carrier protein] <=> 3-Oxohexadecanoyl-[acp] + CO2 + Acyl-carrier protein (R04968, EC 2.3.1.179). Catalysed by 3-oxoacyl-[acyl-carrier-protein] synthase II: Calkr_1141.
3-Oxohexadecanoyl-[acp] <=> (3R)-3-Hydroxypalmitoyl-[acyl-carrier protein]. (3R)-3-Hydroxypalmitoyl-[acyl-carrier protein] + NADP+ <=> 3-Oxohexadecanoyl-[acp] + NADPH + H+ (R04543, EC 1.1.1.100). Catalysed by 3-oxoacyl-[acyl-carrier protein] reductase: Calkr_1139.
(3R)-3-Hydroxypalmitoyl-[acyl-carrier protein] <=> trans-Hexadec-2-enoyl-[acp]. (3R)-3-Hydroxypalmitoyl-[acyl-carrier protein] <=> trans-Hexadec-2-enoyl-[acp] + H2O (R04544, EC 4.2.1.59). Catalysed by 3-hydroxyacyl-[acyl-carrier-protein] dehydratase: Calkr_0518.
Acetyl-CoA <=> Pyruvate. 2 Reduced ferredoxin + Acetyl-CoA + CO2 + 2 H+ <=> 2 Oxidized ferredoxin + Pyruvate + CoA (R01196, EC 1.2.7.1, 1.2.7.11). Catalysed by pyruvate ferredoxin oxidoreductase alpha subunit: Calkr_0644, Calkr_1722; pyruvate ferredoxin oxidoreductase beta subunit: Calkr_0645; pyruvate ferredoxin oxidoreductase delta subunit: Calkr_0643; pyruvate ferredoxin oxidoreductase gamma subunit: Calkr_0642, Calkr_1723; 2-oxoglutarate/2-oxoacid ferredoxin oxidoreductase subunit alpha: Calkr_1085; 2-oxoglutarate/2-oxoacid ferredoxin oxidoreductase subunit beta: Calkr_1086.
Pyruvate <=> Phosphoenolpyruvate. ATP + Pyruvate + Orthophosphate <=> AMP + Phosphoenolpyruvate + Diphosphate (R00206, EC 2.7.9.1). Catalysed by pyruvate, orthophosphate dikinase: Calkr_1394.
2-Oxoglutarate <=> L-Glutamate. L-Glutamate + NADP+ + H2O <=> 2-Oxoglutarate + Ammonia + NADPH + H+ (R00248, EC 1.4.1.13). Catalysed by glutamate synthase (NADPH) small chain: Calkr_0602.
D-Erythrose 4-phosphate + Glycerone phosphate <=> Sedoheptulose 1,7-bisphosphate. Sedoheptulose 1,7-bisphosphate <=> Glycerone phosphate + D-Erythrose 4-phosphate (R01829, EC 4.1.2.13). Catalysed by fructose-bisphosphate aldolase, class II: Calkr_0575, Calkr_1985.
5'-Methylthioadenosine <=> 5-Methylthio-D-ribose. 5'-Methylthioadenosine + H2O <=> Adenine + 5-Methylthio-D-ribose (R01401, EC 3.2.2.9). Catalysed by adenosylhomocysteine nucleosidase: Calkr_1164.
5'-Methylthioadenosine <=> S-Methyl-5-thio-D-ribose 1-phosphate. 5'-Methylthioadenosine + Orthophosphate <=> Adenine + S-Methyl-5-thio-D-ribose 1-phosphate (R01402, EC 2.4.2.28). Catalysed by 5'-methylthioadenosine phosphorylase: Calkr_0890, Calkr_1354; purine-nucleoside/S-methyl-5'-thioadenosine phosphorylase / adenosine deaminase: Calkr_1473.
S-Methyl-5-thio-D-ribose 1-phosphate <=> S-Methyl-5-thio-D-ribulose 1-phosphate (R04420, EC 5.3.1.23). Catalysed by methylthioribose-1-phosphate isomerase: Calkr_1353.
Hydroxypyruvate <=> D-Glycerate. D-Glycerate + NAD+ <=> Hydroxypyruvate + NADH + H+ (R01388, EC 1.1.1.26). Catalysed by glyoxylate reductase: Calkr_1983.
D-Glycerate <=> 2-Phospho-D-glycerate. D-Glycerate + ATP <=> 2-Phospho-D-glycerate + ADP (R08572, EC 2.7.1.165). Catalysed by glycerate 2-kinase: Calkr_0492.
alpha-D-Glucose 6-phosphate <=> beta-D-Glucose 6-phosphate (R02739, EC 5.3.1.9). Catalysed by glucose/mannose-6-phosphate isomerase: Calkr_0573.
Uridine <=> alpha-D-Ribose 1-phosphate. Uridine + Orthophosphate <=> Uracil + alpha-D-Ribose 1-phosphate (R01876, EC 2.4.2.2). Catalysed by pyrimidine-nucleoside phosphorylase: Calkr_0897.
Guanosine <=> alpha-D-Ribose 1-phosphate. Guanosine + Orthophosphate <=> Guanine + alpha-D-Ribose 1-phosphate (R02147, EC 2.4.2.1). Catalysed by purine-nucleoside phosphorylase: Calkr_0900; purine-nucleoside/S-methyl-5'-thioadenosine phosphorylase / adenosine deaminase: Calkr_1473.
D-Ribulose 1-phosphate <=> Glycerone phosphate. D-Ribulose 1-phosphate <=> Glycerone phosphate + Glycolaldehyde (R12696, EC 4.1.2.17). Catalysed by L-fuculose-phosphate aldolase: Calkr_0116.
Xylitol <=> D-Xylulose. Xylitol + NAD+ <=> D-Xylulose + NADH + H+ (R01896, EC 1.1.1.14). Catalysed by L-iditol 2-dehydrogenase: Calkr_0372, Calkr_0544.
D-Xylulose <=> D-Xylulose 5-phosphate. ATP + D-Xylulose <=> ADP + D-Xylulose 5-phosphate (R01639, EC 2.7.1.17). Catalysed by xylulokinase: Calkr_1986, Calkr_2026.
Phenylacetic acid <=> Phenylacetyl-CoA. ATP + Phenylacetic acid + CoA <=> AMP + Diphosphate + Phenylacetyl-CoA (R02539, EC 6.2.1.30). Catalysed by phenylacetate-CoA ligase: Calkr_0996, Calkr_1489, Calkr_1492.
L-Formylkynurenine <=> L-Kynurenine. L-Formylkynurenine + H2O <=> Formate + L-Kynurenine (R01959, EC 3.5.1.9). Catalysed by arylformamidase: Calkr_2020.
L-Leucine <=> 4-Methyl-2-oxopentanoate. L-Leucine + 2-Oxoglutarate <=> 4-Methyl-2-oxopentanoate + L-Glutamate (R01090, EC 2.6.1.42). Catalysed by branched-chain amino acid aminotransferase: Calkr_1518.
Oxaloacetate <=> L-Aspartate. L-Aspartate + 2-Oxoglutarate <=> Oxaloacetate + L-Glutamate (R00355, EC 2.6.1.1). Catalysed by aspartate aminotransferase: Calkr_1109.
CO2 <=> Formylmethanofuran. Formylmethanofuran + 2 Oxidized ferredoxin + H2O <=> Methanofuran + 2 Reduced ferredoxin + CO2 + 2 H+ (R03015, EC 1.2.7.12). Catalysed by formylmethanofuran dehydrogenase subunit E: Calkr_0261.
Anthraniloyl-CoA <=> 2-Methylquinolin-4-ol. Anthraniloyl-CoA + 2 Malonyl-CoA <=> 2-Methylquinolin-4-ol + 3 CO2 + 3 CoA (R12049, EC 2.3.1.-). Catalysed by acyl carrier protein: Calkr_1140.
Indoleglycerol phosphate <=> Indole. Indoleglycerol phosphate <=> Indole + D-Glyceraldehyde 3-phosphate (R02340, EC 4.2.1.20). Catalysed by tryptophan synthase alpha chain: Calkr_1704; tryptophan synthase beta chain: Calkr_1705.
Nitrogen <=> Ammonia. 16 ATP + Nitrogen + 8 Reduced ferredoxin + 8 H+ + 16 H2O <=> 16 Orthophosphate + 16 ADP + 8 Oxidized ferredoxin + 2 Ammonia + Hydrogen (R05185, EC 1.18.6.1). Catalysed by nitrogenase molybdenum-iron protein alpha chain: Calkr_1795; nitrogenase iron protein NifH: Calkr_1798; nitrogenase molybdenum-iron protein beta chain: Calkr_1794.
CO2 <=> CO. CO + H2O + 2 Oxidized ferredoxin <=> CO2 + 2 Reduced ferredoxin + 2 H+ (R07157, EC 1.2.7.4). Catalysed by anaerobic carbon-monoxide dehydrogenase iron sulfur subunit: Calkr_0176, Calkr_1891, Calkr_2404; anaerobic carbon-monoxide dehydrogenase catalytic subunit: Calkr_0175.
5,10-Methylenetetrahydrofolate <=> 5-Methyltetrahydrofolate. 5-Methyltetrahydrofolate + NAD+ <=> 5,10-Methylenetetrahydrofolate + NADH + H+ (R07168, EC 1.5.1.54). Catalysed by methionine synthase / methylenetetrahydrofolate reductase (NADH): Calkr_0285.
Adenosine <=> Inosine. Adenosine + H2O <=> Inosine + Ammonia (R01560, EC 3.5.4.4). Catalysed by purine-nucleoside/S-methyl-5'-thioadenosine phosphorylase / adenosine deaminase: Calkr_1473.
Inosine <=> Hypoxanthine. Inosine + Orthophosphate <=> Hypoxanthine + alpha-D-Ribose 1-phosphate (R01863, EC 2.4.2.1). Catalysed by purine-nucleoside phosphorylase: Calkr_0900; purine-nucleoside/S-methyl-5'-thioadenosine phosphorylase / adenosine deaminase: Calkr_1473.
Thiamin monophosphate <=> Thiamine. Thiamin monophosphate + H2O <=> Thiamine + Orthophosphate (R02135, EC 3.1.3.1, 3.1.3.100). Catalysed by alkaline phosphatase: Calkr_2622; ribosome biogenesis GTPase / thiamine phosphate phosphatase: Calkr_1035.
Thiamine <=> Thiamin diphosphate. ATP + Thiamine <=> AMP + Thiamin diphosphate (R00619, EC 2.7.6.2). Catalysed by thiamine pyrophosphokinase: Calkr_0867.
Dethiobiotin <=> Biotin. Dethiobiotin + Sulfur donor + 2 S-Adenosyl-L-methionine + 2 e- + 2 H+ <=> Biotin + 2 L-Methionine + 2 5'-Deoxyadenosine (R01078, EC 2.8.1.6). Catalysed by biotin synthase: Calkr_2183, Calkr_2520.
S-Adenosyl-L-homocysteine <=> S-Ribosyl-L-homocysteine. S-Adenosyl-L-homocysteine + H2O <=> S-Ribosyl-L-homocysteine + Adenine (R00194, EC 3.2.2.9). Catalysed by adenosylhomocysteine nucleosidase: Calkr_1164.
7,8-Dihydroneopterin 3'-triphosphate <=> 6-Pyruvoyltetrahydropterin. 7,8-Dihydroneopterin 3'-triphosphate <=> 6-Pyruvoyltetrahydropterin + Triphosphate (R04286, EC 4.2.3.12). Catalysed by 6-pyruvoyltetrahydropterin/6-carboxytetrahydropterin synthase: Calkr_2221.
Ammonia <=> L-Glutamine. ATP + L-Glutamate + Ammonia <=> ADP + Orthophosphate + L-Glutamine (R00253, EC 6.3.1.2). Catalysed by glutamine synthetase: Calkr_0601.
(2R)-O-Phospho-3-sulfolactate <=> (2R)-3-Sulfolactate. (2R)-O-Phospho-3-sulfolactate + H2O <=> (2R)-3-Sulfolactate + Orthophosphate (R05789, EC 3.1.3.71). Catalysed by 2-phosphosulfolactate phosphatase: Calkr_0266.
D-Glyceraldehyde <=> D-Glycerate. D-Glyceraldehyde + H2O + Oxidized ferredoxin <=> D-Glycerate + H+ + Reduced ferredoxin (R08571, EC 1.2.7.5). Catalysed by aldehyde:ferredoxin oxidoreductase: Calkr_1890.
L-Xylulose 5-phosphate <=> L-Ribulose 5-phosphate. L-Ribulose 5-phosphate <=> L-Xylulose 5-phosphate (R03244, EC 5.1.3.22). Catalysed by L-ribulose-5-phosphate 3-epimerase: Calkr_2364.
D-Galacturonate <=> D-Tagaturonate (R01983, EC 5.3.1.12). Catalysed by glucuronate isomerase: Calkr_1388.
(8S)-3',8-Cyclo-7,8-dihydroguanosine 5'-triphosphate <=> Precursor Z. (8S)-3',8-Cyclo-7,8-dihydroguanosine 5'-triphosphate + H2O <=> Precursor Z + Diphosphate (R11372, EC 4.6.1.17). Catalysed by cyclic pyranopterin monophosphate synthase: Calkr_1881.
Molybdopterin <=> Adenylated molybdopterin. ATP + Molybdopterin <=> Diphosphate + Adenylated molybdopterin (R09726, EC 2.7.7.75). Catalysed by molybdopterin adenylyltransferase: Calkr_1880.
Adenylated molybdopterin <=> Molybdoenzyme molybdenum cofactor. Adenylated molybdopterin + Molybdate <=> Molybdoenzyme molybdenum cofactor + AMP + H2O (R09735, EC 2.10.1.1). Catalysed by molybdopterin molybdotransferase: Calkr_1883, Calkr_1884.
Sulfate <=> Adenylyl sulfate. ATP + Sulfate <=> Diphosphate + Adenylyl sulfate (R00529, EC 2.7.7.4). Catalysed by sulfate adenylyltransferase subunit 1: Calkr_1177; sulfate adenylyltransferase subunit 2: Calkr_1176.
Sulfite <=> Hydrogen sulfide. Hydrogen sulfide + 3 NADP+ + 3 H2O <=> Sulfite + 3 NADPH + 3 H+ (R00858, EC 1.8.1.2). Catalysed by anaerobic sulfite reductase subunit C: Calkr_1171.
UDP-alpha-D-galactose <=> UDP-glucose. UDP-glucose <=> UDP-alpha-D-galactose (R00291, EC 5.1.3.2). Catalysed by UDP-glucose 4-epimerase: Calkr_0945, Calkr_1131.
Adenylyl sulfate <=> Sulfite. AMP + Sulfite + FAD <=> Adenylyl sulfate + FADH2 (R08553, EC 1.8.99.2). Catalysed by adenylylsulfate reductase, subunit A: Calkr_1174; adenylylsulfate reductase, subunit B: Calkr_1175.
1-Acyl-sn-glycerol 3-phosphate <=> Phosphatidate. Phosphatidate + CoA <=> 1-Acyl-sn-glycerol 3-phosphate + Acyl-CoA (R02241, EC 2.3.1.51). Catalysed by 1-acyl-sn-glycerol-3-phosphate acyltransferase: Calkr_1313.
(S)-1-Pyrroline-5-carboxylate <=> L-Proline. L-Proline + NAD+ <=> (S)-1-Pyrroline-5-carboxylate + NADH + H+ (R01248, EC 1.5.1.2). Catalysed by pyrroline-5-carboxylate reductase: Calkr_1326.
Digalacturonate <=> D-Galacturonate. Digalacturonate + H2O <=> 2 D-Galacturonate (R07413, EC 3.2.1.67). Catalysed by galacturan 1,4-alpha-galacturonidase: Calkr_0532.
Phosphatidate <=> CDP-diacylglycerol. CTP + Phosphatidate <=> Diphosphate + CDP-diacylglycerol (R01799, EC 2.7.7.41). Catalysed by phosphatidate cytidylyltransferase: Calkr_0861.
L-Arogenate <=> L-Phenylalanine. L-Arogenate <=> L-Phenylalanine + H2O + CO2 (R00691, EC 4.2.1.51). Catalysed by prephenate dehydratase: Calkr_0646.
Starch <=> D-Glucose 1-phosphate. Starch + Orthophosphate <=> Amylose + D-Glucose 1-phosphate (R02111, EC 2.4.1.1). Catalysed by glycogen phosphorylase: Calkr_0120, Calkr_2042; pullulanase: Calkr_1993, Calkr_2213.
UDP-N-acetyl-alpha-D-glucosamine <=> UDP-N-acetyl-D-mannosamine (R00420, EC 5.1.3.14). Catalysed by UDP-N-acetylglucosamine 2-epimerase (non-hydrolysing): Calkr_0756.
D-Ribose 5-phosphate <=> 5-Phospho-alpha-D-ribose 1-diphosphate. ATP + D-Ribose 5-phosphate <=> AMP + 5-Phospho-alpha-D-ribose 1-diphosphate (R01049, EC 2.7.6.1). Catalysed by ribose-phosphate pyrophosphokinase: Calkr_0594.
D-Ribose 5-phosphate + D-Glyceraldehyde 3-phosphate + L-Glutamine <=> Pyridoxal phosphate. D-Ribose 5-phosphate + D-Glyceraldehyde 3-phosphate + L-Glutamine <=> Pyridoxal phosphate + L-Glutamate + 3 H2O + Orthophosphate (R10089, EC 4.3.3.6). Catalysed by pyridoxal 5'-phosphate synthase pdxS subunit: Calkr_0791; pyridoxal 5'-phosphate synthase pdxT subunit: Calkr_0792.
4,4'-Diaponeurosporenic acid <=> Glucosyl-4,4'-diaponeurosporenoate (R07655, EC 2.4.1.-). Catalysed by 4,4'-diaponeurosporenoate glycosyltransferase: Calkr_0145.
Malonyl-[acyl-carrier protein] + Hexadecanoyl-[acp] <=> 3-Oxostearoyl-[acp]. Hexadecanoyl-[acp] + Malonyl-[acyl-carrier protein] <=> 3-Oxostearoyl-[acp] + Acyl-carrier protein + CO2 (R07762, EC 2.3.1.179). Catalysed by 3-oxoacyl-[acyl-carrier-protein] synthase II: Calkr_1141.
3-Oxostearoyl-[acp] <=> (3R)-3-Hydroxyoctadecanoyl-[acyl-carrier protein]. 3-Oxostearoyl-[acp] + NADPH + H+ <=> (3R)-3-Hydroxyoctadecanoyl-[acyl-carrier protein] + NADP+ (R07763, EC 1.1.1.100). Catalysed by 3-oxoacyl-[acyl-carrier protein] reductase: Calkr_1139.
(3R)-3-Hydroxyoctadecanoyl-[acyl-carrier protein] <=> (2E)-Octadecenoyl-[acp]. (3R)-3-Hydroxyoctadecanoyl-[acyl-carrier protein] <=> (2E)-Octadecenoyl-[acp] + H2O (R07764, EC 2.3.1.-, 4.2.1.-). Catalysed by 3-hydroxyacyl-[acyl-carrier-protein] dehydratase: Calkr_0518.
Retinol <=> Retinal. Retinol + NAD+ <=> Retinal + NADH + H+ (R02124, EC 1.1.1.1). Catalysed by alcohol dehydrogenase: Calkr_2248.
CoA <=> Acyl-carrier protein. CoA + Apo-[acyl-carrier protein] <=> Adenosine 3',5'-bisphosphate + Acyl-carrier protein (R01625, EC 2.7.8.7). Catalysed by holo-[acyl-carrier protein] synthase: Calkr_0794.
Pantetheine 4'-phosphate <=> Dephospho-CoA. Dephospho-CoA + H2O <=> Pantetheine 4'-phosphate + AMP (R03036, EC 3.6.1.9). Catalysed by nucleoside triphosphate diphosphatase: Calkr_0605.
Propanoyl-CoA <=> Propanoyl phosphate. Propanoyl-CoA + Orthophosphate <=> Propanoyl phosphate + CoA (R00921, EC 2.3.1.8). Catalysed by phosphate acetyltransferase: Calkr_1479.
Fumarate <=> L-Aspartate. L-Aspartate <=> Fumarate + Ammonia (R00490, EC 4.3.1.1). Catalysed by aspartate ammonia-lyase: Calkr_1839.
L-Glutamate <=> L-Glutamine. L-Glutamine + H2O <=> L-Glutamate + Ammonia (R00256, EC 3.5.1.2, 6.3.5.5). Catalysed by carbamoyl-phosphate synthase large subunit: Calkr_1372, Calkr_1571; carbamoyl-phosphate synthase small subunit: Calkr_1570; phosphoribosylformylglycinamidine synthase subunit PurQ / glutaminase: Calkr_1435.
2-Oxoglutaramate <=> 2-Oxoglutarate. 2-Oxoglutaramate + H2O <=> 2-Oxoglutarate + Ammonia (R00269, EC 3.5.1.3). Catalysed by omega-amidase: Calkr_0586.
L-Glutamate <=> D-Glutamate (R00260, EC 5.1.1.3). Catalysed by glutamate racemase: Calkr_0527.
2-Oxoglutarate <=> L-Glutamate. 2 L-Glutamate + NADP+ <=> L-Glutamine + 2-Oxoglutarate + NADPH + H+ (R00114, EC 1.4.1.13). Catalysed by glutamate synthase (NADPH) small chain: Calkr_0602.
(4R)-4-Hydroxy-2-oxoglutarate <=> L-erythro-4-Hydroxyglutamate. L-erythro-4-Hydroxyglutamate + 2-Oxoglutarate <=> (4R)-4-Hydroxy-2-oxoglutarate + L-Glutamate (R05052, EC 2.6.1.1). Catalysed by aspartate aminotransferase: Calkr_1109.
Glycine <=> L-2-Amino-3-oxobutanoic acid. Acetyl-CoA + Glycine <=> CoA + L-2-Amino-3-oxobutanoic acid (R00371, EC 2.3.1.29). Catalysed by glycine C-acetyltransferase: Calkr_0371.
Ammonia <=> Hydroxylamine. Ammonia + NAD+ + H2O <=> Hydroxylamine + NADH + H+ (R00143, EC 1.7.99.1). Catalysed by hydroxylamine reductase: Calkr_1156.
Pyruvate <=> (S)-Lactate. (S)-Lactate + NAD+ <=> Pyruvate + NADH + H+ (R00703, EC 1.1.1.27). Catalysed by L-lactate dehydrogenase: Calkr_0782.
L-Cysteate <=> 3-Sulfopyruvate. L-Cysteate + 2-Oxoglutarate <=> 3-Sulfopyruvate + L-Glutamate (R02433, EC 2.6.1.1). Catalysed by aspartate aminotransferase: Calkr_1109.
D-Alanine <=> D-Alanyl-D-alanine. ATP + 2 D-Alanine <=> ADP + Orthophosphate + D-Alanyl-D-alanine (R01150, EC 6.3.2.4). Catalysed by D-alanine-D-alanine ligase: Calkr_0526.
3-Sulfinylpyruvate <=> 3-Sulfino-L-alanine. 3-Sulfino-L-alanine + 2-Oxoglutarate <=> 3-Sulfinylpyruvate + L-Glutamate (R02619, EC 2.6.1.1). Catalysed by aspartate aminotransferase: Calkr_1109.
L-Cysteine + [Enzyme]-cysteine <=> [Enzyme]-S-sulfanylcysteine. [Enzyme]-cysteine + L-Cysteine <=> [Enzyme]-S-sulfanylcysteine + L-Alanine (R07460, EC 2.8.1.7). Catalysed by cysteine desulfurase: Calkr_1577, Calkr_1728.
Mercaptopyruvate <=> L-Cysteine. L-Cysteine + 2-Oxoglutarate <=> Mercaptopyruvate + Glutamate (R00896, EC 2.6.1.1). Catalysed by aspartate aminotransferase: Calkr_1109.
Phosphoenolpyruvate <=> Pyruvate. Nucleoside triphosphate + Pyruvate <=> NDP + Phosphoenolpyruvate (R02320, EC 2.7.1.40). Catalysed by pyruvate kinase: Calkr_1247.
Oxaloacetate <=> L-Aspartate. L-Aspartate + H2O + Oxygen <=> Oxaloacetate + Ammonia + Hydrogen peroxide (R00357, EC 1.4.3.16). Catalysed by L-aspartate oxidase: Calkr_1194.
Oxaloacetate <=> Pyruvate. Oxaloacetate + 2 Sodium cation <=> Pyruvate + CO2 + 2 Sodium cation (R12212, EC 7.2.4.2). Catalysed by oxaloacetate decarboxylase (Na+ extruding) subunit alpha: Calkr_1305, Calkr_2328; oxaloacetate decarboxylase (Na+ extruding) subunit gamma: Calkr_2327; carboxybiotin decarboxylase: Calkr_2325.
Glyoxylate <=> Glycolate. Glycolate + NAD+ <=> Glyoxylate + NADH + H+ (R00717, EC 1.1.1.26). Catalysed by glyoxylate reductase: Calkr_1983.
D-Glutamate <=> D-Glutamine. D-Glutamine + H2O <=> D-Glutamate + Ammonia (R01579, EC 3.5.1.2). Catalysed by phosphoribosylformylglycinamidine synthase subunit PurQ / glutaminase: Calkr_1435.
5'-Methylthioadenosine <=> 5'-S-Methyl-5'-thioinosine. 5'-Methylthioadenosine + H2O <=> 5'-S-Methyl-5'-thioinosine + Ammonia (R09660, EC 3.5.4.31). Catalysed by 5-methylthioadenosine/S-adenosylhomocysteine deaminase: Calkr_0652.
L-Phenylalanine <=> N-Acetyl-L-phenylalanine. Acetyl-CoA + L-Phenylalanine <=> CoA + N-Acetyl-L-phenylalanine (R00693, EC 2.3.1.53). Catalysed by L-phenylalanine/L-methionine N-acetyltransferase: Calkr_0103.
Mandelonitrile <=> Prunasin. Prunasin + H2O <=> Mandelonitrile + D-Glucose (R02558, EC 3.2.1.21). Catalysed by beta-glucosidase: Calkr_2396; beta-glucosidase: Calkr_2207.
Prunasin <=> Amygdalin. Prunasin + D-Glucose <=> Amygdalin + H2O (R02985, EC 3.2.1.21). Catalysed by beta-glucosidase: Calkr_2396; beta-glucosidase: Calkr_2207.
Quercetin <=> Isoquercitrin. Isoquercitrin + H2O <=> Quercetin + beta-D-Glucose (R13065, EC 3.2.1.21). Catalysed by beta-glucosidase: Calkr_2396; beta-glucosidase: Calkr_2207.
Glycerone phosphate <=> Methylglyoxal. Glycerone phosphate <=> Methylglyoxal + Orthophosphate (R01016, EC 4.2.3.3). Catalysed by methylglyoxal synthase: Calkr_1294.
D-Fructose 6-phosphate <=> D-Fructose 1,6-bisphosphate. Diphosphate + D-Fructose 6-phosphate <=> Orthophosphate + D-Fructose 1,6-bisphosphate (R00764, EC 2.7.1.90). Catalysed by ATP-dependent phosphofructokinase / diphosphate-dependent phosphofructokinase: Calkr_0849.
GTP <=> GMP. GTP + H2O <=> GMP + Diphosphate (R00426, EC 3.6.1.9). Catalysed by nucleoside triphosphate diphosphatase: Calkr_0605.
GTP <=> Guanosine 3'-diphosphate 5'-triphosphate. ATP + GTP <=> AMP + Guanosine 3'-diphosphate 5'-triphosphate (R00429, EC 2.7.6.5). Catalysed by GTP diphosphokinase / guanosine-3',5'-bis(diphosphate) 3'-diphosphatase: Calkr_0752.
Guanosine 3',5'-bis(diphosphate) <=> GDP. Guanosine 3',5'-bis(diphosphate) + H2O <=> GDP + Diphosphate (R00336, EC 3.1.7.2). Catalysed by GTP diphosphokinase / guanosine-3',5'-bis(diphosphate) 3'-diphosphatase: Calkr_0752.
GDP <=> GTP. GTP + Pyruvate <=> GDP + Phosphoenolpyruvate (R00430, EC 2.7.1.40). Catalysed by pyruvate kinase: Calkr_1247.
GTP <=> 3',5'-Cyclic GMP. GTP <=> 3',5'-Cyclic GMP + Diphosphate (R00434, EC 4.6.1.1). Catalysed by adenylate cyclase: Calkr_0828.
Guanine <=> GMP. GMP + Diphosphate <=> Guanine + 5-Phospho-alpha-D-ribose 1-diphosphate (R01229, EC 2.4.2.8). Catalysed by hypoxanthine phosphoribosyltransferase: Calkr_0599.
Xanthine <=> Xanthosine 5'-phosphate. Xanthosine 5'-phosphate + Diphosphate <=> Xanthine + 5-Phospho-alpha-D-ribose 1-diphosphate (R02142, EC 2.4.2.8). Catalysed by hypoxanthine phosphoribosyltransferase: Calkr_0599.
Xanthosine <=> Xanthine. Xanthosine + Orthophosphate <=> Xanthine + alpha-D-Ribose 1-phosphate (R02297, EC 2.4.2.1). Catalysed by purine-nucleoside phosphorylase: Calkr_0900.
dGTP <=> dGMP. dGTP + H2O <=> dGMP + Diphosphate (R01855, EC 3.6.1.-). Catalysed by XTP/dITP diphosphohydrolase: Calkr_1873.
dGTP <=> Deoxyguanosine. dGTP + H2O <=> Deoxyguanosine + Triphosphate (R01856, EC 3.1.5.1). Catalysed by dGTPase: Calkr_0769.
Deoxyguanosine <=> Guanine. Deoxyguanosine + Orthophosphate <=> Guanine + 2-Deoxy-D-ribose 1-phosphate (R01969, EC 2.4.2.1). Catalysed by purine-nucleoside phosphorylase: Calkr_0900.
GTP <=> dGTP. GTP + Formate <=> dGTP + CO2 + H2O (R11633, EC 1.1.98.6). Catalysed by ribonucleoside-triphosphate reductase (formate): Calkr_0555.
Folinic acid <=> 5,10-Methenyltetrahydrofolate. ATP + Folinic acid + H+ <=> ADP + Orthophosphate + 5,10-Methenyltetrahydrofolate (R02301, EC 6.3.3.2). Catalysed by 5-formyltetrahydrofolate cyclo-ligase: Calkr_1241.
Tetrahydrofolate <=> 10-Formyltetrahydrofolate. L-Methionyl-tRNA + 10-Formyltetrahydrofolate <=> Tetrahydrofolate + N-Formylmethionyl-tRNA (R03940, EC 2.1.2.9). Catalysed by methionyl-tRNA formyltransferase: Calkr_1029.
Tetrahydrofolate <=> 5,10-Methenyltetrahydrofolate. 5'-Phosphoribosylglycinamide + 5,10-Methenyltetrahydrofolate + H2O <=> 5'-Phosphoribosyl-N-formylglycinamide + Tetrahydrofolate (R04326, EC 2.1.2.2). Catalysed by phosphoribosylglycinamide formyltransferase 1: Calkr_1431.
L-Methionine <=> Methanethiol. O-Acetyl-L-homoserine + Methanethiol <=> L-Methionine + Acetate (R00651, EC 2.5.1.49). Catalysed by O-acetylhomoserine (thiol)-lyase: Calkr_1105, Calkr_1173.
Adenosine <=> Adenine. Adenosine + Orthophosphate <=> Adenine + alpha-D-Ribose 1-phosphate (R01561, EC 2.4.2.1). Catalysed by purine-nucleoside phosphorylase: Calkr_0900; purine-nucleoside/S-methyl-5'-thioadenosine phosphorylase / adenosine deaminase: Calkr_1473.
AMP <=> Adenine. AMP + Diphosphate <=> Adenine + 5-Phospho-alpha-D-ribose 1-diphosphate (R00190, EC 2.4.2.7). Catalysed by adenine phosphoribosyltransferase: Calkr_0751.
ATP <=> AMP. ATP + H2O <=> AMP + Diphosphate (R00087, EC 3.6.1.9). Catalysed by nucleoside triphosphate diphosphatase: Calkr_0605.
ATP <=> 3',5'-Cyclic AMP. ATP <=> 3',5'-Cyclic AMP + Diphosphate (R00089, EC 4.6.1.1). Catalysed by adenylate cyclase: Calkr_0828.
dATP <=> dADP. dATP + Pyruvate <=> dADP + Phosphoenolpyruvate (R01138, EC 2.7.1.40). Catalysed by pyruvate kinase: Calkr_1247.
dADP <=> dAMP. ATP + dAMP <=> ADP + dADP (R01547, EC 2.7.4.3). Catalysed by adenylate kinase: Calkr_1740.
Deoxyadenosine <=> Adenine. Deoxyadenosine + Orthophosphate <=> Adenine + 2-Deoxy-D-ribose 1-phosphate (R02557, EC 2.4.2.1). Catalysed by purine-nucleoside phosphorylase: Calkr_0900.
ATP <=> dATP. ATP + Formate <=> dATP + CO2 + H2O (R11634, EC 1.1.98.6). Catalysed by ribonucleoside-triphosphate reductase (formate): Calkr_0555.
Sulfite <=> Hydrogen sulfide. Sulfite + 3 NADH + 3 H+ <=> Hydrogen sulfide + 3 NAD+ + 3 H2O (R10146). Catalysed by anaerobic sulfite reductase subunit C: Calkr_1171.
1-(5'-Phosphoribosyl)-5-amino-4-imidazolecarboxamide <=> 5-Amino-4-imidazolecarboxyamide. 1-(5'-Phosphoribosyl)-5-amino-4-imidazolecarboxamide + Diphosphate <=> 5-Amino-4-imidazolecarboxyamide + 5-Phospho-alpha-D-ribose 1-diphosphate (R04378, EC 2.4.2.7). Catalysed by adenine phosphoribosyltransferase: Calkr_0751.
Hypoxanthine <=> Deoxyinosine. Deoxyinosine + Orthophosphate <=> Hypoxanthine + 2-Deoxy-D-ribose 1-phosphate (R02748, EC 2.4.2.1). Catalysed by purine-nucleoside phosphorylase: Calkr_0900.
IMP <=> Hypoxanthine. IMP + Diphosphate <=> Hypoxanthine + 5-Phospho-alpha-D-ribose 1-diphosphate (R01132, EC 2.4.2.8). Catalysed by hypoxanthine phosphoribosyltransferase: Calkr_0599.
Dimethylallyl diphosphate <=> tRNA containing 6-isopentenyladenosine. Dimethylallyl diphosphate + tRNA adenine <=> Diphosphate + tRNA containing 6-isopentenyladenosine (R01122, EC 2.5.1.75). Catalysed by tRNA dimethylallyltransferase: Calkr_1483.
2-Oxobutanoate <=> Propanoyl-CoA. 2 Oxidized ferredoxin + 2-Oxobutanoate + CoA <=> 2 Reduced ferredoxin + Propanoyl-CoA + CO2 + 2 H+ (R01199, EC 1.2.7.1). Catalysed by pyruvate ferredoxin oxidoreductase alpha subunit: Calkr_0644, Calkr_1722; pyruvate ferredoxin oxidoreductase beta subunit: Calkr_0645; pyruvate ferredoxin oxidoreductase delta subunit: Calkr_0643; pyruvate ferredoxin oxidoreductase gamma subunit: Calkr_0642, Calkr_1723.
alpha-D-Glucose <=> D-Fructose (R00878, EC 5.3.1.5). Catalysed by xylose isomerase: Calkr_1997.
D-Fructose <=> D-Fructose 6-phosphate. ATP + D-Fructose <=> ADP + D-Fructose 6-phosphate (R00760, EC 2.7.1.4). Catalysed by fructokinase: Calkr_0462.

The pathway described above: Metabolic pathways - Caldicellulosiruptor acetigenus I77R1B
KEGG pathway cki01100
